4-hydroxymandelate Degradation in an organism or community that the file does not name
Subsystem of iSB1139_COBRA (jccvila/Estrelaetal2021_FunctionalAttractors), a genome-scale metabolic model of an organism or community that the file does not name. It holds 3 reactions and 2 genes.

- (S)-4-Hydroxymandelate <=> (R)-4-Hydroxymandelate in the cytoplasm. putative mandelate racemase (EC 5.1.2.2), encoded by 1_PFLU2277.
- (S)-mandelate <=> (R)-mandelate in the cytoplasm. putative mandelate racemase (EC 5.1.2.2), encoded by 1_PFLU2277.
- 4-hydroxybenzaldehyde + H2O + NAD+ <=> H+ + NADH + p-hydroxybenzoate in the cytoplasm. NAD+-benzaldehyde dehydrogenase (EC 1.2.1.28), encoded by 1_PFLU3306.